Reactions with no subsystem in Thermus oshimai JL-2
Subsystem of Path2Models BMID000000142676, a genome-scale metabolic model of Thermus oshimai JL-2. It holds 24 reactions and 37 genes.

1. succinate:acceptor oxidoreductase, EC 1.3.99.1
   AH2 + fumarate(2-) <-> succinate(2-) + an oxidized electron acceptor  (intracellular)
   Genes: THEOS_RS08220 or sdhA or THEOS_RS08230 or sdhC

2. O3-acetyl-L-serine:thiosulfate 2-amino-2-carboxyethyltransferase (reducing, L-cysteine-forming), EC 2.5.1.47, 2.5.1.49, 4.2.99.8
   H(+) + thioredoxin + trioxidosulfanidosulfate(1-) + O-acetyl-L-serine zwitterion <-> thioredoxin disulfide + acetate + L-cysteine zwitterion + HSO(3)(-)  (intracellular)
   Genes: cysK or THEOS_RS05350 or THEOS_RS07565

3. citrate oxaloacetate-lyase (forming acetate from the pro-S carboxymethyl group of citrate), EC 4.1.3.6
   citrate <-> acetate + oxaloacetate  (intracellular)
   Genes: THEOS_RS02475

4. Cystathionine L-homocysteine-lyase (deaminating), EC 4.4.1.8
   H2O + cystathionine <-> homocysteine zwitterion + NH4(+) + pyruvate  (intracellular)
   Genes: THEOS_RS02050

5. 2-Acetolactate pyruvate-lyase (carboxylating), EC 2.2.1.6
   pyruvate + 2-Hydroxyethyl-ThPP <-> H(+) + 2-acetyllactate + Thiamine diphosphate  (intracellular)
   Genes: ilvN or ilvB

6. pyruvate:NAD+ 2-oxidoreductase (CoA-acetylating), EC 1.2.1.-, 1.2.1.51, 1.2.4.1, 1.8.1.4, 2.3.1.12
   CoA + pyruvate + NAD(+) <-> NADH(2-) + CO(2) + acetyl-CoA(4-)  (intracellular)
   Genes: lpdA or THEOS_RS04725 or pdhA or lpdA or THEOS_RS10385 or aceE or THEOS_RS10705

7. Acetyl-CoA:carbon-dioxide ligase (ADP-forming), EC 6.4.1.2
   acetyl-CoA(4-) + Carboxybiotin-carboxyl-carrier protein <-> malonyl-CoA(5-) + Holo-[carboxylase]  (intracellular)
   Genes: accD or THEOS_RS01355 or accC or accB

8. biotin-carboxyl-carrier-protein:carbon-dioxide ligase (ADP-forming), EC 6.3.4.14
   ATP + bicarbonate + Holo-[carboxylase] <-> Carboxybiotin-carboxyl-carrier protein + ADP + phosphate  (intracellular)
   Genes: accC or accD or THEOS_RS01355 or accB

9. 3-methyl-2-oxobutanoate:[dihydrolipoyllysine-residue (2-methylpropanoyl)transferase] lipoyllysine 2-oxidoreductase (decarboxylating, acceptor-2-methylpropanoylating), EC 1.2.4.4
   H(+) + 3-methyl-2-oxobutanoate + Enzyme N6-(lipoyl)lysine <-> CO(2) + [Dihydrolipoyllysine-residue (2-methylpropanoyl)transferase] S-(2-methylpropanoyl)dihydrolipoyllysine  (intracellular)
   Genes: THEOS_RS10400 or THEOS_RS10405

10. (S)-3-Methyl-2-oxopentanoate:[dihydrolipoyllysine-residue (2-methylpropanoyl)transferase] lipoyllysine 2-oxidoreductase (decarboxylating, acceptor-2-methylpropanoylating), EC 1.2.4.4
   H(+) + (S)-3-methyl-2-oxovalerate + Enzyme N6-(lipoyl)lysine <-> CO(2) + [Dihydrolipoyllysine-residue (2-methylpropanoyl)transferase] S-(2-methylbutanoyl)dihydrolipoyllysine  (intracellular)
   Genes: THEOS_RS10400 or THEOS_RS10405

11. 4-methyl-2-oxopentanoate:[dihydrolipoyllysine-residue (2-methylpropanoyl)transferase] lipoyllysine 2-oxidoreductase (decarboxylating, acceptor-2-methylpropanoylating), EC 1.2.4.4
   H(+) + 4-methyl-2-oxopentanoate + Enzyme N6-(lipoyl)lysine <-> CO(2) + [Dihydrolipoyllysine-residue (2-methylpropanoyl)transferase] S-(3-methylbutanoyl)dihydrolipoyllysine  (intracellular)
   Genes: THEOS_RS10400 or THEOS_RS10405

12. 2-Oxoglutarate dehydrogenase complex, EC 1.2.1.52, 1.2.4.2, 1.8.1.4, 2.3.1.61
   CoA + 2-oxoglutarate + NAD(+) <-> NADH(2-) + CO(2) + succinyl-CoA(5-)  (intracellular)
   Genes: THEOS_RS00055 or THEOS_RS00060 or lpdA or odhB or THEOS_RS00680 or lpdA

13. 2-oxoglutarate:[dihydrolipoyllysine-residue succinyltransferase]-lipoyllysine 2-oxidoreductase (decarboxylating, acceptor-succinylating), EC 1.2.4.2
   2 H(+) + 2-oxoglutarate + Enzyme N6-(lipoyl)lysine <-> CO(2) + [Dihydrolipoyllysine-residue succinyltransferase] S-succinyldihydrolipoyllysine  (intracellular)
   Genes: THEOS_RS00055 or THEOS_RS00060 or lpdA or odhB or THEOS_RS00680 or lpdA

14. R09094
   H(+) + formate <-> CO(2) + H2  (intracellular)
   Genes: fdhF

15. (1R,2S)-1-hydroxybutane-1,2,4-tricarboxylate:NAD+ oxidoreductase (decarboxylating), EC 1.1.1.87
   H(+) + oxalo-glutarate <-> CO(2) + 2-oxoadipate(2-)  (intracellular)
   Genes: THEOS_RS02195

16. RXN-13158.c, EC 1.1.1.85
   NAD(+) + (2R,3S)-3-isopropylmalate(2-) <-> NADH(2-) + CO(2) + 4-methyl-2-oxopentanoate  (intracellular)
   Genes: leuB

17. (1R,2S)-1-hydroxybutane-1,2,4-tricarboxylate:NAD+ oxidoreductase (decarboxylating), EC 1.1.1.155, 1.1.1.87
   H(+) + NADH(2-) + oxalo-glutarate <-> NAD(+) + (1R,2S)-homoisocitrate  (intracellular)
   Genes: THEOS_RS02195

18. (R)-2-hydroxybutane-1,2,4-tricarboxylate hydro-lyase [(1R,2S)-1-hydroxybutane-1,2,4-tricarboxylate-forming], EC 4.2.1.114
   (1R,2S)-homoisocitrate <-> (2R)-homocitrate  (intracellular)
   Genes: THEOS_RS09590 or THEOS_RS09595

19. L-Histidinol:NAD+ oxidoreductase, EC 1.1.1.23
   3 H(+) + 2 NADH(2-) + L-histidine zwitterion <-> L-histidinol(1+) + H2O + 2 NAD(+)  (intracellular)
   Genes: hisD

20. citrate hydroxymutase, EC 4.2.1.3
   isocitrate(3-) <-> citrate  (intracellular)
   Genes: acnA

21. 3-isopropylmalate dehydratase, EC 4.2.1.33
   (2S)-2-isopropylmalate(2-) <-> (2R,3S)-3-isopropylmalate(2-)  (intracellular)
   Genes: leuC or leuD

22. BIOMASS_REACTION
   glycine + L-tyrosine zwitterion + L-aspartate(1-) + L-lysinium(1+) + L-threonine zwitterion + L-isoleucine zwitterion + L-leucine zwitterion + L-valine zwitterion + L-argininium(1+) + L-asparagine zwitterion + glutamate(1-) + L-glutamine zwitterion + L-proline + L-histidine zwitterion + L-alanine zwitterion + L-serine + L-cysteine zwitterion + L-methionine zwitterion + L-phenylalanine + L-tryptophan zwitterion + AMP + GMP(3-) + CMP + UMP(2-) + dAMP + dGMP(2-) + dCMP(2-) + dTMP + glycogen + ATP -> ADP + phosphate + biomass  (biomass)

23. R07465
   2-iminoacetate + C15815 + L-tyrosine zwitterion <-> 4-methyl-5-(2-phosphonatooxyethyl)thiazole(2-)  (intracellular)
   Genes: THEOS_RS11380

24. R07464
   4-methyl-5-(2-phosphonatooxyethyl)thiazole(2-) <-> C15815 + 1-deoxy-D-xylulose 5-phosphate(2-) + L-tyrosine zwitterion  (intracellular)
   Genes: THEOS_RS11380

Genes: THEOS_RS08220, sdhA, THEOS_RS08230, sdhC, accC, accD, THEOS_RS01355, accB, cysK, THEOS_RS05350, THEOS_RS07565, ilvN, ilvB, THEOS_RS11380, THEOS_RS02050, THEOS_RS10400, THEOS_RS10405, acnA, lpdA, THEOS_RS04725, pdhA, THEOS_RS10385, aceE, THEOS_RS10705, THEOS_RS00055, THEOS_RS00060, odhB, THEOS_RS00680, THEOS_RS02475, fdhF, THEOS_RS02195, THEOS_RS09590, THEOS_RS09595, leuB, leuC, leuD, hisD